ecHuman-GEM-isozyme (HanhanXioyoge/ECOMAP): Reactions with no subsystem (part 24 of 94)
Organism: Homo sapiens
22044 reactions and 1890 genes.

6069. (3-Hydroxyisovalerylcoa->3-Hydroxyisovalerylcarnitine) (reversible)
   CoA + 3-Hydroxy-Isovaleryl Carnitine -> L-carnitine + 3-Hydroxyisovaleryl Coenzyme A  (cytosol)
   Genes: CPT1C

6070. (3-Hydroxyisovalerylcoa->3-Hydroxyisovalerylcarnitine)
   L-carnitine + 3-Hydroxyisovaleryl Coenzyme A -> CoA + 3-Hydroxy-Isovaleryl Carnitine  (cytosol)
   Genes: CPT1B

6071. (3-Hydroxyisovalerylcoa->3-Hydroxyisovalerylcarnitine) (reversible)
   CoA + 3-Hydroxy-Isovaleryl Carnitine -> L-carnitine + 3-Hydroxyisovaleryl Coenzyme A  (cytosol)
   Genes: CPT1B

6072. Carnitine Octadecenoyl Transferase (reversible)
   L-carnitine + oleoyl-CoA -> CoA + octadecenoylcarnitine(5)  (cytosol)

6073. Carnitine Octadecenoyl Transferase
   CoA + octadecenoylcarnitine(5) -> L-carnitine + oleoyl-CoA  (cytosol)

6074. MAR00264_EXP_1, EC 3.1.2.2
   H2O + oleoyl-CoA -> CoA + H+ + oleate  (cytosol)
   Genes: ACOT7

6075. MAR00263_EXP_1, EC 6.2.1.3
   ATP + CoA + oleate -> AMP + oleoyl-CoA + PPi  (cytosol)
   Genes: ACSL4

6076. MAR00264_EXP_2, EC 3.1.2.2
   H2O + oleoyl-CoA -> CoA + H+ + oleate  (cytosol)
   Genes: ACOT2

6077. MAR00263_EXP_2, EC 6.2.1.3
   ATP + CoA + oleate -> AMP + oleoyl-CoA + PPi  (cytosol)
   Genes: ACSBG1

6078. MAR00264_EXP_3, EC 3.1.2.2
   H2O + oleoyl-CoA -> CoA + H+ + oleate  (cytosol)
   Genes: BAAT

6079. MAR00263_EXP_3, EC 6.2.1.3
   ATP + CoA + oleate -> AMP + oleoyl-CoA + PPi  (cytosol)
   Genes: ACSL3

6080. MAR00264_EXP_4, EC 3.1.2.2
   H2O + oleoyl-CoA -> CoA + H+ + oleate  (cytosol)
   Genes: ACOT4

6081. MAR00263_EXP_4, EC 6.2.1.3
   ATP + CoA + oleate -> AMP + oleoyl-CoA + PPi  (cytosol)
   Genes: ACSBG2

6082. MAR00264_EXP_5, EC 3.1.2.2
   H2O + oleoyl-CoA -> CoA + H+ + oleate  (cytosol)
   Genes: ACOT1

6083. MAR00263_EXP_5, EC 6.2.1.3
   ATP + CoA + oleate -> AMP + oleoyl-CoA + PPi  (cytosol)
   Genes: SLC27A2

6084. MAR00264_EXP_6, EC 3.1.2.2
   H2O + oleoyl-CoA -> CoA + H+ + oleate  (cytosol)
   Genes: ACOT6

6085. MAR00263_EXP_6, EC 6.2.1.3
   ATP + CoA + oleate -> AMP + oleoyl-CoA + PPi  (cytosol)
   Genes: ACSL1

6086. MAR02305_EXP_1, EC 2.3.1.199
   H+ + malonyl-CoA + oleoyl-CoA -> 3-oxo-11-cis-eicosenoyl-CoA + CO2 + CoA  (cytosol)
   Genes: ELOVL5

6087. MAR02307, EC 1.1.1.330
   3-oxo-11-cis-eicosenoyl-CoA + H+ + NADPH -> 3(S)-hydroxy-11-cis-eicosenoyl-CoA + NADP+  (cytosol)
   Genes: HSD17B12

6088. MAR02309_EXP_1, EC 4.2.1.134
   3(S)-hydroxy-11-cis-eicosenoyl-CoA -> H2O + trans,cis-2,11-eicosadienoyl-CoA  (cytosol)
   Genes: HACD3

6089. MAR02311_EXP_1, EC 1.3.1.93
   H+ + NADPH + trans,cis-2,11-eicosadienoyl-CoA -> (11Z)-eicosenoyl-CoA + NADP+  (cytosol)
   Genes: TECR

6090. MAR02311_EXP_2, EC 1.3.1.93
   H+ + NADPH + trans,cis-2,11-eicosadienoyl-CoA -> (11Z)-eicosenoyl-CoA + NADP+  (cytosol)
   Genes: TECRL

6091. MAR02309_EXP_2, EC 4.2.1.134
   3(S)-hydroxy-11-cis-eicosenoyl-CoA -> H2O + trans,cis-2,11-eicosadienoyl-CoA  (cytosol)
   Genes: HIGD2A

6092. MAR02309_EXP_3, EC 4.2.1.134
   3(S)-hydroxy-11-cis-eicosenoyl-CoA -> H2O + trans,cis-2,11-eicosadienoyl-CoA  (cytosol)
   Genes: HACD1

6093. MAR02309_EXP_4, EC 4.2.1.134
   3(S)-hydroxy-11-cis-eicosenoyl-CoA -> H2O + trans,cis-2,11-eicosadienoyl-CoA  (cytosol)
   Genes: HACD4

6094. MAR02309_EXP_5, EC 4.2.1.134
   3(S)-hydroxy-11-cis-eicosenoyl-CoA -> H2O + trans,cis-2,11-eicosadienoyl-CoA  (cytosol)
   Genes: HACD2

6095. MAR02305_EXP_2, EC 2.3.1.199
   H+ + malonyl-CoA + oleoyl-CoA -> 3-oxo-11-cis-eicosenoyl-CoA + CO2 + CoA  (cytosol)
   Genes: ELOVL1

6096. MAR02305_EXP_3, EC 2.3.1.199
   H+ + malonyl-CoA + oleoyl-CoA -> 3-oxo-11-cis-eicosenoyl-CoA + CO2 + CoA  (cytosol)
   Genes: ELOVL4

6097. MAR02305_EXP_4, EC 2.3.1.199
   H+ + malonyl-CoA + oleoyl-CoA -> 3-oxo-11-cis-eicosenoyl-CoA + CO2 + CoA  (cytosol)
   Genes: ELOVL3

6098. MAR02305_EXP_5, EC 2.3.1.199
   H+ + malonyl-CoA + oleoyl-CoA -> 3-oxo-11-cis-eicosenoyl-CoA + CO2 + CoA  (cytosol)
   Genes: ELOVL7

6099. MAR02305_EXP_6, EC 2.3.1.199
   H+ + malonyl-CoA + oleoyl-CoA -> 3-oxo-11-cis-eicosenoyl-CoA + CO2 + CoA  (cytosol)
   Genes: ELOVL6

6100. MAR02305_EXP_7, EC 2.3.1.199
   H+ + malonyl-CoA + oleoyl-CoA -> 3-oxo-11-cis-eicosenoyl-CoA + CO2 + CoA  (cytosol)
   Genes: ELOVL2

6101. MAR02359_EXP_1, EC 1.14.19.-
   H+ + NADPH + O2 + oleoyl-CoA -> (6Z,9Z)-octadecadienoyl-CoA + 2 H2O + NADP+  (cytosol)
   Genes: FADS2

6102. MAR02359_EXP_2, EC 1.14.19.-
   H+ + NADPH + O2 + oleoyl-CoA -> (6Z,9Z)-octadecadienoyl-CoA + 2 H2O + NADP+  (cytosol)
   Genes: FADS1

6103. MAR02359_EXP_3, EC 1.14.19.-
   H+ + NADPH + O2 + oleoyl-CoA -> (6Z,9Z)-octadecadienoyl-CoA + 2 H2O + NADP+  (cytosol)
   Genes: FADS3

6104. (reversible), EC 5.1.99.4
   NADP+ + oleoyl-CoA -> H+ + NADPH + Trans,Cis-2,9-Octadecadienoyl Coenzyme A  (cytosol)

6105. (reversible), EC 4.2.1.17
   H2O + Trans,Cis-2,9-Octadecadienoyl Coenzyme A -> 3(S)-Hydroxy-Cis-9-Octadecenoyl Coenzyme A  (cytosol)

6106. (reversible), EC 2.3.1.16
   NADP+ + 3(S)-Hydroxy-Cis-9-Octadecenoyl Coenzyme A -> H+ + NADPH + 3-Oxo-Cis-9-Octadecenoyl Coenzyme A  (cytosol)

6107. MAR03620, EC 2.3.1.16
   H+ + NADPH + 3-Oxo-Cis-9-Octadecenoyl Coenzyme A -> NADP+ + 3(S)-Hydroxy-Cis-9-Octadecenoyl Coenzyme A  (cytosol)

6108. MAR03623, EC 4.2.1.17
   3(S)-Hydroxy-Cis-9-Octadecenoyl Coenzyme A -> H2O + Trans,Cis-2,9-Octadecadienoyl Coenzyme A  (cytosol)

6109. MAR03745, EC 5.1.99.4
   H+ + NADPH + Trans,Cis-2,9-Octadecadienoyl Coenzyme A -> NADP+ + oleoyl-CoA  (cytosol)

6110. MAR00263_EXP_7, EC 6.2.1.3
   ATP + CoA + oleate -> AMP + oleoyl-CoA + PPi  (cytosol)
   Genes: ACSL6

6111. MAR00263_EXP_8, EC 6.2.1.3
   ATP + CoA + oleate -> AMP + oleoyl-CoA + PPi  (cytosol)
   Genes: ACSL5

6112. Fatty-Acyl Coenzyme A Elongation (N-C18:3CoA), EC 2.3.1.86
   gamma-linolenoyl-CoA + 5 H+ + malonyl-CoA + 4 NADPH + O2 -> CO2 + CoA + dihomo-gamma-linolenoyl-CoA + 3 H2O + 4 NADP+  (cytosol)
   Genes: ELOVL2

6113. Fatty-Acyl Coenzyme A Elongation (N-C20:4CoA), EC 2.3.1.86
   (6Z,9Z,12Z,15Z)-octadecatetraenoyl-CoA + 5 H+ + malonyl-CoA + 4 NADPH + O2 -> (8Z,11Z,14Z,17Z)-eicosatetraenoyl-CoA + CO2 + CoA + 3 H2O + 4 NADP+  (cytosol)
   Genes: ELOVL2

6114. Fatty-Acyl Coenzyme A Synthase (N-C18:0CoA), EC 2.3.1.86
   3 H+ + malonyl-CoA + 2 NADPH + palmitoyl-CoA -> CO2 + CoA + H2O + 2 NADP+ + stearoyl-CoA  (cytosol)

6115. Stearoyl Coenzyme A Desaturase (N-C18:0CoA -> N-C18:1CoA), EC 1.14.19.1
   H+ + NADH + O2 + stearoyl-CoA -> (2E)-octadecenoyl-CoA + 2 H2O + NAD+  (cytosol)
   Genes: SCD

6116. octadecanoyl-CoA:NADP+ trans-2-oxidoreductase, EC 1.3.1.93
   (2E)-octadecenoyl-CoA + H+ + NADPH -> NADP+ + stearoyl-CoA  (cytosol)
   Genes: TECRL

6117. MAR00249_EXP_1, EC 6.2.1.3
   AMP + PPi + stearoyl-CoA -> ATP + CoA + stearate  (cytosol)
   Genes: ACSL4

6118. (reversible), EC 6.2.1.3
   ATP + CoA + stearate -> AMP + PPi + stearoyl-CoA  (cytosol)
   Genes: ACSL5

6119. MAR00249_EXP_10, EC 6.2.1.3
   AMP + PPi + stearoyl-CoA -> ATP + CoA + stearate  (cytosol)
   Genes: ACSL5

6120. (reversible), EC 6.2.1.3
   ATP + CoA + stearate -> AMP + PPi + stearoyl-CoA  (cytosol)
   Genes: ACSBG1

6121. MAR00249_EXP_2, EC 6.2.1.3
   AMP + PPi + stearoyl-CoA -> ATP + CoA + stearate  (cytosol)
   Genes: ACSBG1

6122. (reversible), EC 6.2.1.3
   ATP + CoA + stearate -> AMP + PPi + stearoyl-CoA  (cytosol)
   Genes: ACOT2

6123. MAR00249_EXP_3, EC 6.2.1.3
   AMP + PPi + stearoyl-CoA -> ATP + CoA + stearate  (cytosol)
   Genes: ACOT2

6124. (reversible), EC 6.2.1.3
   ATP + CoA + stearate -> AMP + PPi + stearoyl-CoA  (cytosol)
   Genes: ACSL3

6125. MAR00249_EXP_4, EC 6.2.1.3
   AMP + PPi + stearoyl-CoA -> ATP + CoA + stearate  (cytosol)
   Genes: ACSL3

6126. (reversible), EC 6.2.1.3
   ATP + CoA + stearate -> AMP + PPi + stearoyl-CoA  (cytosol)
   Genes: ACSBG2

6127. MAR00249_EXP_5, EC 6.2.1.3
   AMP + PPi + stearoyl-CoA -> ATP + CoA + stearate  (cytosol)
   Genes: ACSBG2

6128. (reversible), EC 6.2.1.3
   ATP + CoA + stearate -> AMP + PPi + stearoyl-CoA  (cytosol)
   Genes: SLC27A2

6129. MAR00249_EXP_6, EC 6.2.1.3
   AMP + PPi + stearoyl-CoA -> ATP + CoA + stearate  (cytosol)
   Genes: SLC27A2

6130. (reversible), EC 6.2.1.3
   ATP + CoA + stearate -> AMP + PPi + stearoyl-CoA  (cytosol)
   Genes: ACSL1

6131. MAR00249_EXP_7, EC 6.2.1.3
   AMP + PPi + stearoyl-CoA -> ATP + CoA + stearate  (cytosol)
   Genes: ACSL1

6132. (reversible), EC 6.2.1.3
   ATP + CoA + stearate -> AMP + PPi + stearoyl-CoA  (cytosol)
   Genes: ACSL6

6133. MAR00249_EXP_8, EC 6.2.1.3
   AMP + PPi + stearoyl-CoA -> ATP + CoA + stearate  (cytosol)
   Genes: ACSL6

6134. (reversible), EC 6.2.1.3
   ATP + CoA + stearate -> AMP + PPi + stearoyl-CoA  (cytosol)
   Genes: ACOT4

6135. MAR00249_EXP_9, EC 6.2.1.3
   AMP + PPi + stearoyl-CoA -> ATP + CoA + stearate  (cytosol)
   Genes: ACOT4

6136. stearoyl-CoA hydrolase, EC 3.1.2.2
   H2O + stearoyl-CoA -> CoA + H+ + stearate  (cytosol)
   Genes: ACOT7

6137. stearoyl-CoA hydrolase, EC 3.1.2.2
   H2O + stearoyl-CoA -> CoA + H+ + stearate  (cytosol)
   Genes: ACOT2

6138. stearoyl-CoA hydrolase, EC 3.1.2.2
   H2O + stearoyl-CoA -> CoA + H+ + stearate  (cytosol)
   Genes: BAAT

6139. stearoyl-CoA hydrolase, EC 3.1.2.2
   H2O + stearoyl-CoA -> CoA + H+ + stearate  (cytosol)
   Genes: ACOT4

6140. stearoyl-CoA hydrolase, EC 3.1.2.2
   H2O + stearoyl-CoA -> CoA + H+ + stearate  (cytosol)
   Genes: ACOT1

6141. stearoyl-CoA hydrolase, EC 3.1.2.2
   H2O + stearoyl-CoA -> CoA + H+ + stearate  (cytosol)
   Genes: ACOT6

6142. Steroyl Coenzyme A, Hydrogen-Donor:Oxygen Oxidoreductase Polyunsaturated Fatty Acid Biosynthesis, EC 1.14.19.1
   2 ferrocytochrome B5 + 2 H+ + O2 + stearoyl-CoA -> 2 ferricytochrome B5 + 2 H2O + oleoyl-CoA  (cytosol)
   Genes: SCD

6143. NADH:ferricytochrome-b5 oxidoreductase, EC 1.6.2.2
   2 ferricytochrome B5 + NADH -> 2 ferrocytochrome B5 + H+ + NAD+  (cytosol)
   Genes: CYB5R4

6144. Steroyl Coenzyme A, Hydrogen-Donor:Oxygen Oxidoreductase Polyunsaturated Fatty Acid Biosynthesis, EC 1.14.19.1
   2 ferrocytochrome B5 + 2 H+ + O2 + palmitoyl-CoA -> 2 ferricytochrome B5 + 2 H2O + palmitoleoyl-CoA  (cytosol)
   Genes: SCD

6145. NADH:ferricytochrome-b5 oxidoreductase, EC 1.6.2.2
   2 ferricytochrome B5 + NADH -> 2 ferrocytochrome B5 + H+ + NAD+  (cytosol)
   Genes: CYB5R3

6146. Steroyl Coenzyme A, Hydrogen-Donor:Oxygen Oxidoreductase Polyunsaturated Fatty Acid Biosynthesis, EC 1.14.19.1
   2 ferrocytochrome B5 + 2 H+ + O2 + palmitoyl-CoA -> 2 ferricytochrome B5 + 2 H2O + palmitoleoyl-CoA  (cytosol)
   Genes: SCD5

6147. NADH:ferricytochrome-b5 oxidoreductase, EC 1.6.2.2
   2 ferricytochrome B5 + NADH -> 2 ferrocytochrome B5 + H+ + NAD+  (cytosol)
   Genes: CYB5R1

6148. Steroyl Coenzyme A, Hydrogen-Donor:Oxygen Oxidoreductase Polyunsaturated Fatty Acid Biosynthesis, EC 1.14.19.1
   2 ferrocytochrome B5 + 2 H+ + O2 + stearoyl-CoA -> 2 ferricytochrome B5 + 2 H2O + oleoyl-CoA  (cytosol)
   Genes: SCD5

6149. NADH:ferricytochrome-b5 oxidoreductase, EC 1.6.2.2
   2 ferricytochrome B5 + NADH -> 2 ferrocytochrome B5 + H+ + NAD+  (cytosol)
   Genes: CYB5R2

6150. NADH:ferricytochrome-b5 oxidoreductase (reversible), EC 1.6.2.2
   2 ferrocytochrome B5 + H+ + NAD+ -> 2 ferricytochrome B5 + NADH  (cytosol)
   Genes: CYB5R4

6151. NADH:ferricytochrome-b5 oxidoreductase, EC 1.6.2.2
   2 ferricytochrome B5 + NADH -> 2 ferrocytochrome B5 + H+ + NAD+  (cytosol)
   Genes: CYB5R5

6152. NADH:ferricytochrome-b5 oxidoreductase (reversible), EC 1.6.2.2
   2 ferrocytochrome B5 + H+ + NAD+ -> 2 ferricytochrome B5 + NADH  (cytosol)
   Genes: CYB5R3

6153. NADH:ferricytochrome-b5 oxidoreductase (reversible), EC 1.6.2.2
   2 ferrocytochrome B5 + H+ + NAD+ -> 2 ferricytochrome B5 + NADH  (cytosol)
   Genes: CYB5R1

6154. NADH:ferricytochrome-b5 oxidoreductase (reversible), EC 1.6.2.2
   2 ferrocytochrome B5 + H+ + NAD+ -> 2 ferricytochrome B5 + NADH  (cytosol)
   Genes: CYB5R2

6155. NADH:ferricytochrome-b5 oxidoreductase (reversible), EC 1.6.2.2
   2 ferrocytochrome B5 + H+ + NAD+ -> 2 ferricytochrome B5 + NADH  (cytosol)
   Genes: CYB5R5

6156. MAR03618_EXP_1, EC 2.3.1.16
   H+ + malonyl-CoA + palmitoleoyl-CoA -> CO2 + CoA + 3-Oxo-Cis-9-Octadecenoyl Coenzyme A  (cytosol)
   Genes: ELOVL5

6157. MAR03618_EXP_2, EC 2.3.1.16
   H+ + malonyl-CoA + palmitoleoyl-CoA -> CO2 + CoA + 3-Oxo-Cis-9-Octadecenoyl Coenzyme A  (cytosol)
   Genes: ELOVL4

6158. MAR03618_EXP_3, EC 2.3.1.16
   H+ + malonyl-CoA + palmitoleoyl-CoA -> CO2 + CoA + 3-Oxo-Cis-9-Octadecenoyl Coenzyme A  (cytosol)
   Genes: ELOVL6

6159. MAR03618_EXP_4, EC 2.3.1.16
   H+ + malonyl-CoA + palmitoleoyl-CoA -> CO2 + CoA + 3-Oxo-Cis-9-Octadecenoyl Coenzyme A  (cytosol)
   Genes: ELOVL2

6160. MAR02201_EXP_1, EC 2.3.1.199
   H+ + malonyl-CoA + stearoyl-CoA -> 3-oxoeicosanoyl-CoA + CO2 + CoA  (cytosol)
   Genes: ELOVL5

6161. MAR02202, EC 1.1.1.330
   3-oxoeicosanoyl-CoA + H+ + NADPH -> 3-hydroxyeicosanoyl-CoA + NADP+  (cytosol)
   Genes: HSD17B12

6162. MAR02203_EXP_1, EC 4.2.1.134
   3-hydroxyeicosanoyl-CoA -> (2E)-eicosenoyl-CoA + H2O  (cytosol)
   Genes: HACD3

6163. MAR02204_EXP_1, EC 1.3.1.93
   (2E)-eicosenoyl-CoA + H+ + NADPH -> eicosanoyl-CoA + NADP+  (cytosol)
   Genes: TECR

6164. MAR02204_EXP_2, EC 1.3.1.93
   (2E)-eicosenoyl-CoA + H+ + NADPH -> eicosanoyl-CoA + NADP+  (cytosol)
   Genes: TECRL

6165. MAR02203_EXP_2, EC 4.2.1.134
   3-hydroxyeicosanoyl-CoA -> (2E)-eicosenoyl-CoA + H2O  (cytosol)
   Genes: HIGD2A

6166. MAR02203_EXP_3, EC 4.2.1.134
   3-hydroxyeicosanoyl-CoA -> (2E)-eicosenoyl-CoA + H2O  (cytosol)
   Genes: HACD1

6167. MAR02203_EXP_4, EC 4.2.1.134
   3-hydroxyeicosanoyl-CoA -> (2E)-eicosenoyl-CoA + H2O  (cytosol)
   Genes: HACD4

6168. MAR02203_EXP_5, EC 4.2.1.134
   3-hydroxyeicosanoyl-CoA -> (2E)-eicosenoyl-CoA + H2O  (cytosol)
   Genes: HACD2

6169. MAR02201_EXP_2, EC 2.3.1.199
   H+ + malonyl-CoA + stearoyl-CoA -> 3-oxoeicosanoyl-CoA + CO2 + CoA  (cytosol)
   Genes: ELOVL1

6170. MAR02201_EXP_3, EC 2.3.1.199
   H+ + malonyl-CoA + stearoyl-CoA -> 3-oxoeicosanoyl-CoA + CO2 + CoA  (cytosol)
   Genes: ELOVL4

6171. MAR02201_EXP_4, EC 2.3.1.199
   H+ + malonyl-CoA + stearoyl-CoA -> 3-oxoeicosanoyl-CoA + CO2 + CoA  (cytosol)
   Genes: ELOVL3

6172. MAR02201_EXP_5, EC 2.3.1.199
   H+ + malonyl-CoA + stearoyl-CoA -> 3-oxoeicosanoyl-CoA + CO2 + CoA  (cytosol)
   Genes: ELOVL7

6173. MAR02201_EXP_6, EC 2.3.1.199
   H+ + malonyl-CoA + stearoyl-CoA -> 3-oxoeicosanoyl-CoA + CO2 + CoA  (cytosol)
   Genes: ELOVL6

6174. MAR02201_EXP_7, EC 2.3.1.199
   H+ + malonyl-CoA + stearoyl-CoA -> 3-oxoeicosanoyl-CoA + CO2 + CoA  (cytosol)
   Genes: ELOVL2

6175. MAR02292_EXP_1, EC 1.14.19.1
   H+ + NADPH + O2 + stearoyl-CoA -> (13Z)-octadecenoyl-CoA + 2 H2O + NADP+  (cytosol)
   Genes: SCD

6176. MAR02292_EXP_2, EC 1.14.19.1
   H+ + NADPH + O2 + stearoyl-CoA -> (13Z)-octadecenoyl-CoA + 2 H2O + NADP+  (cytosol)
   Genes: SCD5

6177. MAR02293_EXP_1, EC 1.14.19.1
   H+ + NADPH + O2 + stearoyl-CoA -> cis-vaccenoyl-CoA + 2 H2O + NADP+  (cytosol)
   Genes: SCD

6178. MAR02293_EXP_2, EC 1.14.19.1
   H+ + NADPH + O2 + stearoyl-CoA -> cis-vaccenoyl-CoA + 2 H2O + NADP+  (cytosol)
   Genes: SCD5

6179. MAR02294_EXP_1, EC 1.14.19.1
   H+ + NADPH + O2 + stearoyl-CoA -> 2 H2O + NADP+ + oleoyl-CoA  (cytosol)
   Genes: SCD

6180. MAR02294_EXP_2, EC 1.14.19.1
   H+ + NADPH + O2 + stearoyl-CoA -> 2 H2O + NADP+ + oleoyl-CoA  (cytosol)
   Genes: SCD5

6181. MAR02295_EXP_1, EC 1.14.19.1
   H+ + NADPH + O2 + stearoyl-CoA -> (9E)-octadecenoyl-CoA + 2 H2O + NADP+  (cytosol)
   Genes: SCD

6182. MAR02295_EXP_2, EC 1.14.19.1
   H+ + NADPH + O2 + stearoyl-CoA -> (9E)-octadecenoyl-CoA + 2 H2O + NADP+  (cytosol)
   Genes: SCD5

6183. MAR02296_EXP_1, EC 1.14.19.1
   H+ + NADPH + O2 + stearoyl-CoA -> (7Z)-octadecenoyl-CoA + 2 H2O + NADP+  (cytosol)
   Genes: SCD

6184. MAR02296_EXP_2, EC 1.14.19.1
   H+ + NADPH + O2 + stearoyl-CoA -> (7Z)-octadecenoyl-CoA + 2 H2O + NADP+  (cytosol)
   Genes: SCD5

6185. MAR02190_EXP_1, EC 2.3.1.199
   H+ + malonyl-CoA + palmitoyl-CoA -> 3-oxooctadecanoyl-CoA + CO2 + CoA  (cytosol)
   Genes: ELOVL5

6186. 3-hydroxyoctadecanoyl-CoA:NADP+ oxidoreductase, EC 1.1.1.330
   3-oxooctadecanoyl-CoA + H+ + NADPH -> 3-hydroxyoctadecanoyl-CoA + NADP+  (cytosol)
   Genes: HSD17B12

6187. MAR02193_EXP_1, EC 4.2.1.134
   3-hydroxyoctadecanoyl-CoA -> (2E)-octadecenoyl-CoA + H2O  (cytosol)
   Genes: HACD3

6188. MAR02193_EXP_2, EC 4.2.1.134
   3-hydroxyoctadecanoyl-CoA -> (2E)-octadecenoyl-CoA + H2O  (cytosol)
   Genes: HIGD2A

6189. MAR02193_EXP_3, EC 4.2.1.134
   3-hydroxyoctadecanoyl-CoA -> (2E)-octadecenoyl-CoA + H2O  (cytosol)
   Genes: HACD1

6190. MAR02193_EXP_4, EC 4.2.1.134
   3-hydroxyoctadecanoyl-CoA -> (2E)-octadecenoyl-CoA + H2O  (cytosol)
   Genes: HACD4

6191. MAR02193_EXP_5, EC 4.2.1.134
   3-hydroxyoctadecanoyl-CoA -> (2E)-octadecenoyl-CoA + H2O  (cytosol)
   Genes: HACD2

6192. MAR02190_EXP_2, EC 2.3.1.199
   H+ + malonyl-CoA + palmitoyl-CoA -> 3-oxooctadecanoyl-CoA + CO2 + CoA  (cytosol)
   Genes: ELOVL1

6193. MAR02190_EXP_3, EC 2.3.1.199
   H+ + malonyl-CoA + palmitoyl-CoA -> 3-oxooctadecanoyl-CoA + CO2 + CoA  (cytosol)
   Genes: ELOVL4

6194. MAR02190_EXP_4, EC 2.3.1.199
   H+ + malonyl-CoA + palmitoyl-CoA -> 3-oxooctadecanoyl-CoA + CO2 + CoA  (cytosol)
   Genes: ELOVL3

6195. MAR02190_EXP_5, EC 2.3.1.199
   H+ + malonyl-CoA + palmitoyl-CoA -> 3-oxooctadecanoyl-CoA + CO2 + CoA  (cytosol)
   Genes: ELOVL7

6196. MAR02190_EXP_6, EC 2.3.1.199
   H+ + malonyl-CoA + palmitoyl-CoA -> 3-oxooctadecanoyl-CoA + CO2 + CoA  (cytosol)
   Genes: ELOVL6

6197. MAR02190_EXP_7, EC 2.3.1.199
   H+ + malonyl-CoA + palmitoyl-CoA -> 3-oxooctadecanoyl-CoA + CO2 + CoA  (cytosol)
   Genes: ELOVL2

6198. MAR02215_EXP_2, EC 2.3.1.199
   H+ + malonyl-CoA + tetracosanoyl-CoA -> 3-oxohexacosanoyl-CoA + CO2 + CoA  (cytosol)
   Genes: ELOVL1

6199. MAR02215_EXP_3, EC 2.3.1.199
   H+ + malonyl-CoA + tetracosanoyl-CoA -> 3-oxohexacosanoyl-CoA + CO2 + CoA  (cytosol)
   Genes: ELOVL4

6200. MAR02215_EXP_4, EC 2.3.1.199
   H+ + malonyl-CoA + tetracosanoyl-CoA -> 3-oxohexacosanoyl-CoA + CO2 + CoA  (cytosol)
   Genes: ELOVL3

6201. MAR02215_EXP_5, EC 2.3.1.199
   H+ + malonyl-CoA + tetracosanoyl-CoA -> 3-oxohexacosanoyl-CoA + CO2 + CoA  (cytosol)
   Genes: ELOVL7

6202. MAR02215_EXP_6, EC 2.3.1.199
   H+ + malonyl-CoA + tetracosanoyl-CoA -> 3-oxohexacosanoyl-CoA + CO2 + CoA  (cytosol)
   Genes: ELOVL6

6203. MAR02215_EXP_7, EC 2.3.1.199
   H+ + malonyl-CoA + tetracosanoyl-CoA -> 3-oxohexacosanoyl-CoA + CO2 + CoA  (cytosol)
   Genes: ELOVL2

6204. MAR02263_EXP_2, EC 2.3.1.199
   H+ + malonyl-CoA + nonadecanoyl-CoA -> 3-oxoheneicosanoyl-CoA + CO2 + CoA  (cytosol)
   Genes: ELOVL1

6205. MAR02263_EXP_3, EC 2.3.1.199
   H+ + malonyl-CoA + nonadecanoyl-CoA -> 3-oxoheneicosanoyl-CoA + CO2 + CoA  (cytosol)
   Genes: ELOVL4

6206. MAR02263_EXP_4, EC 2.3.1.199
   H+ + malonyl-CoA + nonadecanoyl-CoA -> 3-oxoheneicosanoyl-CoA + CO2 + CoA  (cytosol)
   Genes: ELOVL3

6207. MAR02263_EXP_5, EC 2.3.1.199
   H+ + malonyl-CoA + nonadecanoyl-CoA -> 3-oxoheneicosanoyl-CoA + CO2 + CoA  (cytosol)
   Genes: ELOVL7

6208. MAR02263_EXP_6, EC 2.3.1.199
   H+ + malonyl-CoA + nonadecanoyl-CoA -> 3-oxoheneicosanoyl-CoA + CO2 + CoA  (cytosol)
   Genes: ELOVL6

6209. MAR02263_EXP_7, EC 2.3.1.199
   H+ + malonyl-CoA + nonadecanoyl-CoA -> 3-oxoheneicosanoyl-CoA + CO2 + CoA  (cytosol)
   Genes: ELOVL2

6210. MAR02371_EXP_1, EC 2.3.1.199
   gamma-linolenoyl-CoA + H+ + malonyl-CoA -> 3-oxo-dihomo-gamma-linolenoyl-CoA + CO2 + CoA  (cytosol)
   Genes: ELOVL5

6211. MAR02374
   3-oxo-dihomo-gamma-linolenoyl-CoA + H+ + NADPH -> 3(S)-hydroxy-dihomo-gamma-linolenoyl-CoA + NADP+  (cytosol)

6212. MAR02376
   3(S)-hydroxy-dihomo-gamma-linolenoyl-CoA -> H2O + trans-2-cis,cis,cis-8,11,14-eicosatetraenoyl-CoA  (cytosol)

6213. MAR02378_EXP_1, EC 1.3.1.93
   H+ + NADPH + trans-2-cis,cis,cis-8,11,14-eicosatetraenoyl-CoA -> dihomo-gamma-linolenoyl-CoA + NADP+  (cytosol)
   Genes: TECR

6214. MAR02378_EXP_2, EC 1.3.1.93
   H+ + NADPH + trans-2-cis,cis,cis-8,11,14-eicosatetraenoyl-CoA -> dihomo-gamma-linolenoyl-CoA + NADP+  (cytosol)
   Genes: TECRL

6215. MAR02371_EXP_2, EC 2.3.1.199
   gamma-linolenoyl-CoA + H+ + malonyl-CoA -> 3-oxo-dihomo-gamma-linolenoyl-CoA + CO2 + CoA  (cytosol)
   Genes: ELOVL1

6216. MAR02371_EXP_3, EC 2.3.1.199
   gamma-linolenoyl-CoA + H+ + malonyl-CoA -> 3-oxo-dihomo-gamma-linolenoyl-CoA + CO2 + CoA  (cytosol)
   Genes: ELOVL4

6217. MAR02371_EXP_4, EC 2.3.1.199
   gamma-linolenoyl-CoA + H+ + malonyl-CoA -> 3-oxo-dihomo-gamma-linolenoyl-CoA + CO2 + CoA  (cytosol)
   Genes: ELOVL3

6218. MAR02371_EXP_5, EC 2.3.1.199
   gamma-linolenoyl-CoA + H+ + malonyl-CoA -> 3-oxo-dihomo-gamma-linolenoyl-CoA + CO2 + CoA  (cytosol)
   Genes: ELOVL7

6219. Formation of Suberyl-Glycine, EC 2.3.1.13
   glycine + Suberyl Coenzyme A -> CoA + H+ + Suberyl-Glycine  (cytosol)
   Genes: GLYAT

6220. MAR02436_EXP_2, EC 1.3.1.93
   H+ + NADPH + trans,cis,cis-2,13,16-docasatrienoyl-CoA -> (13Z,16Z)-docosadienoyl-CoA + NADP+  (cytosol)
   Genes: TECRL

6221. MAR02435_EXP_2, EC 4.2.1.134
   (3S)-hydroxy-docasa-cis,cis-13,16-dienoyl-CoA -> H2O + trans,cis,cis-2,13,16-docasatrienoyl-CoA  (cytosol)
   Genes: HIGD2A

6222. MAR02435_EXP_3, EC 4.2.1.134
   (3S)-hydroxy-docasa-cis,cis-13,16-dienoyl-CoA -> H2O + trans,cis,cis-2,13,16-docasatrienoyl-CoA  (cytosol)
   Genes: HACD1

6223. MAR02435_EXP_4, EC 4.2.1.134
   (3S)-hydroxy-docasa-cis,cis-13,16-dienoyl-CoA -> H2O + trans,cis,cis-2,13,16-docasatrienoyl-CoA  (cytosol)
   Genes: HACD4

6224. MAR02435_EXP_5, EC 4.2.1.134
   (3S)-hydroxy-docasa-cis,cis-13,16-dienoyl-CoA -> H2O + trans,cis,cis-2,13,16-docasatrienoyl-CoA  (cytosol)
   Genes: HACD2

6225. MAR02421_EXP_2, EC 1.3.1.93
   H+ + NADPH + trans,cis,cis,cis-2,10,13,16-docosatetraenoyl-CoA -> 10,13,16-docosatrienoyl-CoA + NADP+  (cytosol)
   Genes: TECRL

6226. MAR02419_EXP_2, EC 4.2.1.134
   3(S)-hydroxy-10,13,16-all-cis-docosatrienoyl-CoA -> H2O + trans,cis,cis,cis-2,10,13,16-docosatetraenoyl-CoA  (cytosol)
   Genes: HIGD2A

6227. MAR02419_EXP_3, EC 4.2.1.134
   3(S)-hydroxy-10,13,16-all-cis-docosatrienoyl-CoA -> H2O + trans,cis,cis,cis-2,10,13,16-docosatetraenoyl-CoA  (cytosol)
   Genes: HACD1

6228. MAR02419_EXP_4, EC 4.2.1.134
   3(S)-hydroxy-10,13,16-all-cis-docosatrienoyl-CoA -> H2O + trans,cis,cis,cis-2,10,13,16-docosatetraenoyl-CoA  (cytosol)
   Genes: HACD4

6229. MAR02419_EXP_5, EC 4.2.1.134
   3(S)-hydroxy-10,13,16-all-cis-docosatrienoyl-CoA -> H2O + trans,cis,cis,cis-2,10,13,16-docosatetraenoyl-CoA  (cytosol)
   Genes: HACD2

6230. MAR02371_EXP_6, EC 2.3.1.199
   gamma-linolenoyl-CoA + H+ + malonyl-CoA -> 3-oxo-dihomo-gamma-linolenoyl-CoA + CO2 + CoA  (cytosol)
   Genes: ELOVL6

6231. MAR02371_EXP_7, EC 2.3.1.199
   gamma-linolenoyl-CoA + H+ + malonyl-CoA -> 3-oxo-dihomo-gamma-linolenoyl-CoA + CO2 + CoA  (cytosol)
   Genes: ELOVL2

6232. MAR02543_EXP_2, EC 1.3.1.93
   H+ + NADPH + trans,cis,cis,cis-2,13,16,19-docosatetraenoyl-CoA -> 13,16,19-docosatrienoyl-CoA + NADP+  (cytosol)
   Genes: TECRL

6233. MAR02542_EXP_2, EC 4.2.1.134
   3(S)-hydroxy-docosa-13,16,19-all-cis-trienoyl-CoA -> H2O + trans,cis,cis,cis-2,13,16,19-docosatetraenoyl-CoA  (cytosol)
   Genes: HIGD2A

6234. MAR02542_EXP_3, EC 4.2.1.134
   3(S)-hydroxy-docosa-13,16,19-all-cis-trienoyl-CoA -> H2O + trans,cis,cis,cis-2,13,16,19-docosatetraenoyl-CoA  (cytosol)
   Genes: HACD1

6235. MAR02542_EXP_4, EC 4.2.1.134
   3(S)-hydroxy-docosa-13,16,19-all-cis-trienoyl-CoA -> H2O + trans,cis,cis,cis-2,13,16,19-docosatetraenoyl-CoA  (cytosol)
   Genes: HACD4

6236. MAR02542_EXP_5, EC 4.2.1.134
   3(S)-hydroxy-docosa-13,16,19-all-cis-trienoyl-CoA -> H2O + trans,cis,cis,cis-2,13,16,19-docosatetraenoyl-CoA  (cytosol)
   Genes: HACD2

6237. MAR02399_EXP_3, EC 4.2.1.134
   3(S)-hydroxy-tetracosa-12,15,18,21-all-cis-tetraenoyl-CoA -> 2-trans-9,12,15,18-all-cis-tetracosapentaenoyl-CoA + H2O  (cytosol)
   Genes: HACD1

6238. MAR02399_EXP_4, EC 4.2.1.134
   3(S)-hydroxy-tetracosa-12,15,18,21-all-cis-tetraenoyl-CoA -> 2-trans-9,12,15,18-all-cis-tetracosapentaenoyl-CoA + H2O  (cytosol)
   Genes: HACD4

6239. MAR02399_EXP_5, EC 4.2.1.134
   3(S)-hydroxy-tetracosa-12,15,18,21-all-cis-tetraenoyl-CoA -> 2-trans-9,12,15,18-all-cis-tetracosapentaenoyl-CoA + H2O  (cytosol)
   Genes: HACD2

6240. MAR02526_EXP_1, EC 4.2.1.134
   3(S)-hydroxy-tetracosa-12,15,18,21-all-cis-tetraenoyl-CoA -> H2O + trans,cis,cis,cis,cis-2,12,15,18,21-tetracosapentaenoyl-CoA  (cytosol)
   Genes: HACD3

6241. MAR02528_EXP_1, EC 1.3.1.93
   H+ + NADPH + trans,cis,cis,cis,cis-2,12,15,18,21-tetracosapentaenoyl-CoA -> 12,15,18,21-tetracosatetraenoyl-CoA + NADP+  (cytosol)
   Genes: TECR

6242. MAR02528_EXP_2, EC 1.3.1.93
   H+ + NADPH + trans,cis,cis,cis,cis-2,12,15,18,21-tetracosapentaenoyl-CoA -> 12,15,18,21-tetracosatetraenoyl-CoA + NADP+  (cytosol)
   Genes: TECRL

6243. MAR02526_EXP_2, EC 4.2.1.134
   3(S)-hydroxy-tetracosa-12,15,18,21-all-cis-tetraenoyl-CoA -> H2O + trans,cis,cis,cis,cis-2,12,15,18,21-tetracosapentaenoyl-CoA  (cytosol)
   Genes: HIGD2A

6244. MAR02526_EXP_3, EC 4.2.1.134
   3(S)-hydroxy-tetracosa-12,15,18,21-all-cis-tetraenoyl-CoA -> H2O + trans,cis,cis,cis,cis-2,12,15,18,21-tetracosapentaenoyl-CoA  (cytosol)
   Genes: HACD1

6245. MAR02526_EXP_4, EC 4.2.1.134
   3(S)-hydroxy-tetracosa-12,15,18,21-all-cis-tetraenoyl-CoA -> H2O + trans,cis,cis,cis,cis-2,12,15,18,21-tetracosapentaenoyl-CoA  (cytosol)
   Genes: HACD4

6246. MAR02526_EXP_5, EC 4.2.1.134
   3(S)-hydroxy-tetracosa-12,15,18,21-all-cis-tetraenoyl-CoA -> H2O + trans,cis,cis,cis,cis-2,12,15,18,21-tetracosapentaenoyl-CoA  (cytosol)
   Genes: HACD2

6247. MAR02520_EXP_2, EC 1.3.1.93
   H+ + NADPH + trans,cis,cis,cis,cis-2,10,13,16,19-docosapentaenoyl-CoA -> 10,13,16,19-docosatetraenoyl-CoA + NADP+  (cytosol)
   Genes: TECRL

6248. MAR02518_EXP_2, EC 4.2.1.134
   3(S)-hydroxy-docosa-10,13,16,19-all-cis-tetraenoyl-CoA -> H2O + trans,cis,cis,cis,cis-2,10,13,16,19-docosapentaenoyl-CoA  (cytosol)
   Genes: HIGD2A

6249. MAR02518_EXP_3, EC 4.2.1.134
   3(S)-hydroxy-docosa-10,13,16,19-all-cis-tetraenoyl-CoA -> H2O + trans,cis,cis,cis,cis-2,10,13,16,19-docosapentaenoyl-CoA  (cytosol)
   Genes: HACD1

6250. MAR02518_EXP_4, EC 4.2.1.134
   3(S)-hydroxy-docosa-10,13,16,19-all-cis-tetraenoyl-CoA -> H2O + trans,cis,cis,cis,cis-2,10,13,16,19-docosapentaenoyl-CoA  (cytosol)
   Genes: HACD4

6251. MAR02518_EXP_5, EC 4.2.1.134
   3(S)-hydroxy-docosa-10,13,16,19-all-cis-tetraenoyl-CoA -> H2O + trans,cis,cis,cis,cis-2,10,13,16,19-docosapentaenoyl-CoA  (cytosol)
   Genes: HACD2

6252. MAR02475_EXP_1, EC 2.3.1.199
   (6Z,9Z,12Z,15Z)-octadecatetraenoyl-CoA + H+ + malonyl-CoA -> 3-keto-eicosa-8,11,14,17-all-cis-tetraenoyl-CoA + CO2 + CoA  (cytosol)
   Genes: ELOVL5

6253. MAR02478, EC 1.1.1.330
   3-keto-eicosa-8,11,14,17-all-cis-tetraenoyl-CoA + H+ + NADPH -> 3(S)-hydroxy-all-cis-8,11,14,17-eicosatetraenoyl-CoA + NADP+  (cytosol)
   Genes: HSD17B12

6254. MAR02480_EXP_1, EC 4.2.1.134
   3(S)-hydroxy-all-cis-8,11,14,17-eicosatetraenoyl-CoA -> eicosa-(2E,8Z,11Z,14Z,17Z)-pentaenoyl-CoA + H2O  (cytosol)
   Genes: HACD3

6255. MAR02482_EXP_1, EC 1.3.1.93
   eicosa-(2E,8Z,11Z,14Z,17Z)-pentaenoyl-CoA + H+ + NADPH -> (8Z,11Z,14Z,17Z)-eicosatetraenoyl-CoA + NADP+  (cytosol)
   Genes: TECR

6256. MAR02482_EXP_2, EC 1.3.1.93
   eicosa-(2E,8Z,11Z,14Z,17Z)-pentaenoyl-CoA + H+ + NADPH -> (8Z,11Z,14Z,17Z)-eicosatetraenoyl-CoA + NADP+  (cytosol)
   Genes: TECRL

6257. MAR02480_EXP_2, EC 4.2.1.134
   3(S)-hydroxy-all-cis-8,11,14,17-eicosatetraenoyl-CoA -> eicosa-(2E,8Z,11Z,14Z,17Z)-pentaenoyl-CoA + H2O  (cytosol)
   Genes: HIGD2A

6258. MAR02480_EXP_3, EC 4.2.1.134
   3(S)-hydroxy-all-cis-8,11,14,17-eicosatetraenoyl-CoA -> eicosa-(2E,8Z,11Z,14Z,17Z)-pentaenoyl-CoA + H2O  (cytosol)
   Genes: HACD1

6259. MAR02480_EXP_4, EC 4.2.1.134
   3(S)-hydroxy-all-cis-8,11,14,17-eicosatetraenoyl-CoA -> eicosa-(2E,8Z,11Z,14Z,17Z)-pentaenoyl-CoA + H2O  (cytosol)
   Genes: HACD4

6260. MAR02480_EXP_5, EC 4.2.1.134
   3(S)-hydroxy-all-cis-8,11,14,17-eicosatetraenoyl-CoA -> eicosa-(2E,8Z,11Z,14Z,17Z)-pentaenoyl-CoA + H2O  (cytosol)
   Genes: HACD2

6261. MAR02475_EXP_2, EC 2.3.1.199
   (6Z,9Z,12Z,15Z)-octadecatetraenoyl-CoA + H+ + malonyl-CoA -> 3-keto-eicosa-8,11,14,17-all-cis-tetraenoyl-CoA + CO2 + CoA  (cytosol)
   Genes: ELOVL1

6262. MAR02475_EXP_3, EC 2.3.1.199
   (6Z,9Z,12Z,15Z)-octadecatetraenoyl-CoA + H+ + malonyl-CoA -> 3-keto-eicosa-8,11,14,17-all-cis-tetraenoyl-CoA + CO2 + CoA  (cytosol)
   Genes: ELOVL4

6263. MAR02475_EXP_4, EC 2.3.1.199
   (6Z,9Z,12Z,15Z)-octadecatetraenoyl-CoA + H+ + malonyl-CoA -> 3-keto-eicosa-8,11,14,17-all-cis-tetraenoyl-CoA + CO2 + CoA  (cytosol)
   Genes: ELOVL3

6264. MAR02475_EXP_5, EC 2.3.1.199
   (6Z,9Z,12Z,15Z)-octadecatetraenoyl-CoA + H+ + malonyl-CoA -> 3-keto-eicosa-8,11,14,17-all-cis-tetraenoyl-CoA + CO2 + CoA  (cytosol)
   Genes: ELOVL7

6265. MAR02475_EXP_6, EC 2.3.1.199
   (6Z,9Z,12Z,15Z)-octadecatetraenoyl-CoA + H+ + malonyl-CoA -> 3-keto-eicosa-8,11,14,17-all-cis-tetraenoyl-CoA + CO2 + CoA  (cytosol)
   Genes: ELOVL6

6266. MAR02475_EXP_7, EC 2.3.1.199
   (6Z,9Z,12Z,15Z)-octadecatetraenoyl-CoA + H+ + malonyl-CoA -> 3-keto-eicosa-8,11,14,17-all-cis-tetraenoyl-CoA + CO2 + CoA  (cytosol)
   Genes: ELOVL2

6267. MAR02503_EXP_2, EC 1.3.1.93
   2-trans-9,12,15,18,21-all-cis-tetracosahexaenoyl-CoA + H+ + NADPH -> (9Z,12Z,15Z,18Z,21Z)-tetracosapentaenoyl-CoA + NADP+  (cytosol)
   Genes: TECRL

6268. MAR02501_EXP_2, EC 4.2.1.134
   3(S)-hydroxy-tetracosa-9,12,15,18,21-all-cis-pentaenoyl-CoA -> 2-trans-9,12,15,18,21-all-cis-tetracosahexaenoyl-CoA + H2O  (cytosol)
   Genes: HIGD2A

6269. MAR02501_EXP_3, EC 4.2.1.134
   3(S)-hydroxy-tetracosa-9,12,15,18,21-all-cis-pentaenoyl-CoA -> 2-trans-9,12,15,18,21-all-cis-tetracosahexaenoyl-CoA + H2O  (cytosol)
   Genes: HACD1

6270. MAR02501_EXP_4, EC 4.2.1.134
   3(S)-hydroxy-tetracosa-9,12,15,18,21-all-cis-pentaenoyl-CoA -> 2-trans-9,12,15,18,21-all-cis-tetracosahexaenoyl-CoA + H2O  (cytosol)
   Genes: HACD4

6271. MAR02501_EXP_5, EC 4.2.1.134
   3(S)-hydroxy-tetracosa-9,12,15,18,21-all-cis-pentaenoyl-CoA -> 2-trans-9,12,15,18,21-all-cis-tetracosahexaenoyl-CoA + H2O  (cytosol)
   Genes: HACD2

6272. MAR02338_EXP_2, EC 1.3.1.93
   H+ + NADPH + trans,cis-2,17-hexacosadienoyl-CoA -> hexacosenoyl-CoA + NADP+  (cytosol)
   Genes: TECRL

6273. MAR02336_EXP_2, EC 4.2.1.134
   3(S)-hydroxy-hexacosenoyl-CoA -> H2O + trans,cis-2,17-hexacosadienoyl-CoA  (cytosol)
   Genes: HIGD2A

6274. MAR02336_EXP_3, EC 4.2.1.134
   3(S)-hydroxy-hexacosenoyl-CoA -> H2O + trans,cis-2,17-hexacosadienoyl-CoA  (cytosol)
   Genes: HACD1

6275. MAR02336_EXP_4, EC 4.2.1.134
   3(S)-hydroxy-hexacosenoyl-CoA -> H2O + trans,cis-2,17-hexacosadienoyl-CoA  (cytosol)
   Genes: HACD4

6276. MAR02336_EXP_5, EC 4.2.1.134
   3(S)-hydroxy-hexacosenoyl-CoA -> H2O + trans,cis-2,17-hexacosadienoyl-CoA  (cytosol)
   Genes: HACD2

6277. MAR02330_EXP_2, EC 1.3.1.93
   H+ + NADPH + trans,cis-2,15-tetracosadienoyl-CoA -> (15Z)-tetracosenoyl-CoA + NADP+  (cytosol)
   Genes: TECRL

6278. MAR02328_EXP_2, EC 4.2.1.134
   3(S)-hydroxy-cis-15-tetracosaenoyl-CoA -> H2O + trans,cis-2,15-tetracosadienoyl-CoA  (cytosol)
   Genes: HIGD2A

6279. MAR02328_EXP_3, EC 4.2.1.134
   3(S)-hydroxy-cis-15-tetracosaenoyl-CoA -> H2O + trans,cis-2,15-tetracosadienoyl-CoA  (cytosol)
   Genes: HACD1

6280. MAR02328_EXP_4, EC 4.2.1.134
   3(S)-hydroxy-cis-15-tetracosaenoyl-CoA -> H2O + trans,cis-2,15-tetracosadienoyl-CoA  (cytosol)
   Genes: HACD4

6281. MAR02328_EXP_5, EC 4.2.1.134
   3(S)-hydroxy-cis-15-tetracosaenoyl-CoA -> H2O + trans,cis-2,15-tetracosadienoyl-CoA  (cytosol)
   Genes: HACD2

6282. MAR02321_EXP_2, EC 1.3.1.93
   H+ + NADPH + trans,cis-2,13-docosadienoyl-CoA -> (13Z)-docosenoyl-CoA + NADP+  (cytosol)
   Genes: TECRL

6283. MAR02319_EXP_2, EC 4.2.1.134
   3(S)-hydroxy-13-cis-docosenoyl-CoA -> H2O + trans,cis-2,13-docosadienoyl-CoA  (cytosol)
   Genes: HIGD2A

6284. MAR02319_EXP_3, EC 4.2.1.134
   3(S)-hydroxy-13-cis-docosenoyl-CoA -> H2O + trans,cis-2,13-docosadienoyl-CoA  (cytosol)
   Genes: HACD1

6285. MAR02319_EXP_4, EC 4.2.1.134
   3(S)-hydroxy-13-cis-docosenoyl-CoA -> H2O + trans,cis-2,13-docosadienoyl-CoA  (cytosol)
   Genes: HACD4

6286. MAR02319_EXP_5, EC 4.2.1.134
   3(S)-hydroxy-13-cis-docosenoyl-CoA -> H2O + trans,cis-2,13-docosadienoyl-CoA  (cytosol)
   Genes: HACD2

6287. MAR02219_EXP_2, EC 1.3.1.93
   (2E)-hexacosenoyl-CoA + H+ + NADPH -> hexacosanoyl-CoA + NADP+  (cytosol)
   Genes: TECRL

6288. MAR02218_EXP_2, EC 4.2.1.134
   3-hydroxyhexacosanoyl-CoA -> (2E)-hexacosenoyl-CoA + H2O  (cytosol)
   Genes: HIGD2A

6289. MAR02218_EXP_3, EC 4.2.1.134
   3-hydroxyhexacosanoyl-CoA -> (2E)-hexacosenoyl-CoA + H2O  (cytosol)
   Genes: HACD1

6290. MAR02218_EXP_4, EC 4.2.1.134
   3-hydroxyhexacosanoyl-CoA -> (2E)-hexacosenoyl-CoA + H2O  (cytosol)
   Genes: HACD4

6291. MAR02218_EXP_5, EC 4.2.1.134
   3-hydroxyhexacosanoyl-CoA -> (2E)-hexacosenoyl-CoA + H2O  (cytosol)
   Genes: HACD2

6292. MAR02214_EXP_2, EC 1.3.1.93
   (2E)-tetracosenoyl-CoA + H+ + NADPH -> NADP+ + tetracosanoyl-CoA  (cytosol)
   Genes: TECRL

6293. MAR02213_EXP_2, EC 4.2.1.134
   3-hydroxytetracosanoyl-CoA -> (2E)-tetracosenoyl-CoA + H2O  (cytosol)
   Genes: HIGD2A

6294. MAR02213_EXP_3, EC 4.2.1.134
   3-hydroxytetracosanoyl-CoA -> (2E)-tetracosenoyl-CoA + H2O  (cytosol)
   Genes: HACD1

6295. MAR02213_EXP_4, EC 4.2.1.134
   3-hydroxytetracosanoyl-CoA -> (2E)-tetracosenoyl-CoA + H2O  (cytosol)
   Genes: HACD4

6296. MAR02213_EXP_5, EC 4.2.1.134
   3-hydroxytetracosanoyl-CoA -> (2E)-tetracosenoyl-CoA + H2O  (cytosol)
   Genes: HACD2

6297. MAR02210_EXP_2, EC 1.3.1.93
   (2E)-docosenoyl-CoA + H+ + NADPH -> docosanoyl-CoA + NADP+  (cytosol)
   Genes: TECRL

6298. MAR02209_EXP_2, EC 4.2.1.134
   3-hydroxydocosanoyl-CoA -> (2E)-docosenoyl-CoA + H2O  (cytosol)
   Genes: HIGD2A

6299. MAR02209_EXP_3, EC 4.2.1.134
   3-hydroxydocosanoyl-CoA -> (2E)-docosenoyl-CoA + H2O  (cytosol)
   Genes: HACD1

6300. MAR02209_EXP_4, EC 4.2.1.134
   3-hydroxydocosanoyl-CoA -> (2E)-docosenoyl-CoA + H2O  (cytosol)
   Genes: HACD4

6301. MAR02209_EXP_5, EC 4.2.1.134
   3-hydroxydocosanoyl-CoA -> (2E)-docosenoyl-CoA + H2O  (cytosol)
   Genes: HACD2

6302. MAR02356_EXP_2, EC 1.3.1.93
   H+ + NADPH + trans,cis-2,11-docosadienoyl-CoA -> (11Z)-docosenoyl-CoA + NADP+  (cytosol)
   Genes: TECRL

6303. MAR02355_EXP_2, EC 4.2.1.134
   3(S)-hydroxy-11-cis-docosenoyl-CoA -> H2O + trans,cis-2,11-docosadienoyl-CoA  (cytosol)
   Genes: HIGD2A

6304. MAR02355_EXP_3, EC 4.2.1.134
   3(S)-hydroxy-11-cis-docosenoyl-CoA -> H2O + trans,cis-2,11-docosadienoyl-CoA  (cytosol)
   Genes: HACD1

6305. MAR02355_EXP_4, EC 4.2.1.134
   3(S)-hydroxy-11-cis-docosenoyl-CoA -> H2O + trans,cis-2,11-docosadienoyl-CoA  (cytosol)
   Genes: HACD4

6306. MAR02355_EXP_5, EC 4.2.1.134
   3(S)-hydroxy-11-cis-docosenoyl-CoA -> H2O + trans,cis-2,11-docosadienoyl-CoA  (cytosol)
   Genes: HACD2

6307. MAR02350_EXP_2, EC 1.3.1.93
   H+ + NADPH + trans,cis-2,9-eicosadienoyl-CoA -> 9-eicosenoyl-CoA + NADP+  (cytosol)
   Genes: TECRL

6308. MAR02349_EXP_2, EC 4.2.1.134
   3(S)-hydroxy-9-cis-eicosenoyl-CoA -> H2O + trans,cis-2,9-eicosadienoyl-CoA  (cytosol)
   Genes: HIGD2A

6309. MAR02349_EXP_3, EC 4.2.1.134
   3(S)-hydroxy-9-cis-eicosenoyl-CoA -> H2O + trans,cis-2,9-eicosadienoyl-CoA  (cytosol)
   Genes: HACD1

6310. MAR02349_EXP_4, EC 4.2.1.134
   3(S)-hydroxy-9-cis-eicosenoyl-CoA -> H2O + trans,cis-2,9-eicosadienoyl-CoA  (cytosol)
   Genes: HACD4

6311. MAR02349_EXP_5, EC 4.2.1.134
   3(S)-hydroxy-9-cis-eicosenoyl-CoA -> H2O + trans,cis-2,9-eicosadienoyl-CoA  (cytosol)
   Genes: HACD2

6312. MAR02345_EXP_2, EC 1.3.1.93
   H+ + NADPH + trans,cis-2,13-eicosadienoyl-CoA -> (13Z)-eicosenoyl-CoA + NADP+  (cytosol)
   Genes: TECRL

6313. MAR02344_EXP_2, EC 4.2.1.134
   3(S)-hydroxy-13-cis-eicosenoyl-CoA -> H2O + trans,cis-2,13-eicosadienoyl-CoA  (cytosol)
   Genes: HIGD2A

6314. MAR02344_EXP_3, EC 4.2.1.134
   3(S)-hydroxy-13-cis-eicosenoyl-CoA -> H2O + trans,cis-2,13-eicosadienoyl-CoA  (cytosol)
   Genes: HACD1

6315. MAR02344_EXP_4, EC 4.2.1.134
   3(S)-hydroxy-13-cis-eicosenoyl-CoA -> H2O + trans,cis-2,13-eicosadienoyl-CoA  (cytosol)
   Genes: HACD4

6316. MAR02344_EXP_5, EC 4.2.1.134
   3(S)-hydroxy-13-cis-eicosenoyl-CoA -> H2O + trans,cis-2,13-eicosadienoyl-CoA  (cytosol)
   Genes: HACD2

6317. MAR02269_EXP_2, EC 4.2.1.134
   3-hydroxytricosanoyl-CoA -> (2E)-tricosenoyl-CoA + H2O  (cytosol)
   Genes: HIGD2A

6318. MAR02269_EXP_3, EC 4.2.1.134
   3-hydroxytricosanoyl-CoA -> (2E)-tricosenoyl-CoA + H2O  (cytosol)
   Genes: HACD1

6319. MAR02269_EXP_4, EC 4.2.1.134
   3-hydroxytricosanoyl-CoA -> (2E)-tricosenoyl-CoA + H2O  (cytosol)
   Genes: HACD4

6320. MAR02269_EXP_5, EC 4.2.1.134
   3-hydroxytricosanoyl-CoA -> (2E)-tricosenoyl-CoA + H2O  (cytosol)
   Genes: HACD2

6321. MAR02266_EXP_2, EC 1.3.1.93
   (2E)-heneicosenoyl-CoA + H+ + NADPH -> heneicosanoyl-CoA + NADP+  (cytosol)
   Genes: TECRL

6322. MAR02265_EXP_2, EC 4.2.1.134
   3-hydroxyheneicosanoyl-CoA -> (2E)-heneicosenoyl-CoA + H2O  (cytosol)
   Genes: HIGD2A

6323. MAR02265_EXP_3, EC 4.2.1.134
   3-hydroxyheneicosanoyl-CoA -> (2E)-heneicosenoyl-CoA + H2O  (cytosol)
   Genes: HACD1

6324. MAR02265_EXP_4, EC 4.2.1.134
   3-hydroxyheneicosanoyl-CoA -> (2E)-heneicosenoyl-CoA + H2O  (cytosol)
   Genes: HACD4

6325. MAR02265_EXP_5, EC 4.2.1.134
   3-hydroxyheneicosanoyl-CoA -> (2E)-heneicosenoyl-CoA + H2O  (cytosol)
   Genes: HACD2

6326. MAR02262_EXP_2, EC 1.3.1.93
   (2E)-nonadecenoyl-CoA + H+ + NADPH -> NADP+ + nonadecanoyl-CoA  (cytosol)
   Genes: TECRL

6327. MAR02261_EXP_2, EC 4.2.1.134
   3-hydroxynonadecanoyl-CoA -> (2E)-nonadecenoyl-CoA + H2O  (cytosol)
   Genes: HIGD2A

6328. MAR02261_EXP_3, EC 4.2.1.134
   3-hydroxynonadecanoyl-CoA -> (2E)-nonadecenoyl-CoA + H2O  (cytosol)
   Genes: HACD1

6329. MAR02261_EXP_4, EC 4.2.1.134
   3-hydroxynonadecanoyl-CoA -> (2E)-nonadecenoyl-CoA + H2O  (cytosol)
   Genes: HACD4

6330. MAR02261_EXP_5, EC 4.2.1.134
   3-hydroxynonadecanoyl-CoA -> (2E)-nonadecenoyl-CoA + H2O  (cytosol)
   Genes: HACD2